Gut microbiome atlas model msp_0331: Vitamin B6 metabolism
Organism: Oscillibacter sp. KLE 1728 & KLE 1745 & sp. PEA192 / Oscillospiraceae VE202-24 (metagenomic species pangenome msp_0331)
5 reactions.
The model file names no subsystems; reactions are grouped by the subsystem or pathway that their identifiers have in BiGG, VMH, KEGG or MetaCyc, so a group may be only a fragment of its pathway.

1. ATP:pyridoxal 5'-phosphotransferase, EC 2.7.1.35
   ATP + Pyridoxal → ADP + Pyridoxal phosphate  (cytosol)

2. ATP:pyridoxal 5'-phosphotransferase, EC 2.7.1.35
   ATP + Pyridoxol → ADP + Pyridoxine phosphate  (cytosol)

3. ATP:pyridoxal 5'-phosphotransferase, EC 2.7.1.35
   ATP + PM → ADP + Pyridoxamine phosphate  (cytosol)

4. O-Phospho-4-hydroxy-L-threonine:2-oxoglutarate aminotransferase, EC 2.6.1.52
   2-Oxoglutarate + 4-(Phosphonooxy)-threonine ⇌ L-Glutamate + 2-Oxo-3-hydroxy-4-phosphobutanoate  (cytosol)

5. O-Phospho-4-hydroxy-L-threonine phospho-lyase (adding water), EC 4.2.3.1
   H2O + 4-(Phosphonooxy)-threonine → Phosphate + H+ + 4-Hydroxy-L-threonine  (cytosol)